Path2Models BMID000000141478: Phenylpropanoid biosynthesis
Organism: Acinetobacter baumannii (strain ATCC 17978 / NCDC KC 755)
5 reactions and 3 genes.
The model assigns no subsystems; reactions are grouped by the KEGG pathway of their KEGG reaction, so a group may be only a fragment of its pathway. Arrows are two-way because the pipeline did not curate directions.

- 4-hydroxycinnamyl alcohol <=> p-hydroxyphenyl lignin in the intracellular. Donor:hydrogen-peroxide oxidoreductase (EC 1.11.1.21, 1.11.1.7), encoded by A1S_0412.
- coniferol <=> guaiacyl lignin in the intracellular. Donor:hydrogen-peroxide oxidoreductase (EC 1.11.1.21, 1.11.1.7), encoded by A1S_0412.
- sinapyl alcohol <=> syringal lignin in the intracellular. Donor:hydrogen-peroxide oxidoreductase (EC 1.11.1.21, 1.11.1.7), encoded by A1S_0412.
- H2O + NADP(+) + coniferyl aldehyde <=> 2 H(+) + ferulate + NADPH in the intracellular. Coniferyl aldehyde:NADP oxidoreductase (EC 1.2.1.68), encoded by MetaCyc_GI0Q_437_MONOMER.
- diphosphate(3-) + AMP + feruloyl-CoA <=> CoA + ATP + ferulate in the intracellular. Ferulate:CoA ligase (AMP-forming) (EC 6.2.1.12, 6.2.1.34), encoded by MetaCyc_GI0Q_1097_MONOMER.

Genes: A1S_0412, MetaCyc_GI0Q_437_MONOMER, MetaCyc_GI0Q_1097_MONOMER